v4.1.2 (JBiaggi/GECKO): Transport, ER membrane to mitochondrial membrane
Organism: Yarrowia lipolytica
8 reactions.

- phosphatidate [endoplasmic reticulum membrane] -> phosphatidate [mitochondrial membrane]. phosphatidate transport, ER membrane-mitochondrial membrane, no gene assigned. Collapsed lipid metabolism
- phosphatidate [mitochondrial membrane] -> phosphatidate [endoplasmic reticulum membrane]. phosphatidate transport, ER membrane-mitochondrial membrane (reversible), no gene assigned. Collapsed lipid metabolism
- phosphatidyl-L-serine [endoplasmic reticulum membrane] -> phosphatidyl-L-serine [mitochondrial membrane]. phosphatidyl-L-serine transport, ER membrane-mitochondrial membrane, no gene assigned. Collapsed lipid metabolism
- phosphatidyl-L-serine [mitochondrial membrane] -> phosphatidyl-L-serine [endoplasmic reticulum membrane]. phosphatidyl-L-serine transport, ER membrane-mitochondrial membrane (reversible), no gene assigned. Collapsed lipid metabolism
- phosphatidylethanolamine [mitochondrial membrane] -> phosphatidylethanolamine [endoplasmic reticulum membrane]. phosphatidylethanolamine transport, mitochondrial membrane-ER membrane, no gene assigned. Collapsed lipid metabolism
- phosphatidylethanolamine [endoplasmic reticulum membrane] -> phosphatidylethanolamine [mitochondrial membrane]. phosphatidylethanolamine transport, mitochondrial membrane-ER membrane (reversible), no gene assigned. Collapsed lipid metabolism
- phosphatidylcholine [endoplasmic reticulum membrane] -> phosphatidylcholine [mitochondrial membrane]. phosphatidylcholine transport, ER membrane-mitochondrial membrane, no gene assigned. Collapsed lipid metabolism
- phosphatidylcholine [mitochondrial membrane] -> phosphatidylcholine [endoplasmic reticulum membrane]. phosphatidylcholine transport, ER membrane-mitochondrial membrane (reversible), no gene assigned. Collapsed lipid metabolism